reconA (resendislab/Modeling_Heterogeneity_Cancer_Metabolism_MICOM), a genome-scale metabolic model of Homo sapiens: subsystems with one or two reactions

Tryptophan metabolism
- 2 acetyl-CoA(4-) => coenzyme A(4-) + acetoacetyl-CoA(4-) in the mitochondrion. acetyl-CoA C-acetyltransferase, mitochondrial (EC 2.3.1.9), encoded by (HADHA and HADHB) or ACAT1.

Pyrimidine catabolism
- pyruvate + (R)-3-aminoisobutyric acid <=> 2-methyl-3-oxopropanoate + L-alanine in the mitochondrion. D-3-Amino-isobutanoate:pyruvate aminotransferase, mitochondrial (EC 2.6.1.40), encoded by AGXT2. PMID 5773299.

Nucleotide salvage pathway
- 5-O-phosphonato-alpha-D-ribofuranosyl diphosphate(5-) + guanine => diphosphate(3-) + GMP(2-) in the cytoplasm. guanine phosphoribosyltransferase (EC 2.4.2.8), encoded by HPRT1. PMID 3008106, 6853490. Guanine and 6-mercaptopurine can replace hypoxanthine EC added (2.4.2.7 makes the same reaction) IT

Inositol phosphate metabolism
- dioxygen + myo-inositol => H2O + H+ + D-glucuronate in the cytoplasm. inositol oxygenase (EC 1.13.99.1), encoded by MIOX. PMID 15504367.

C5-branched dibasic acid metabolism
- coenzyme A(4-) + ATP(4-) + mesaconate(2-) <=> ADP(3-) + phosphate + mesaconyl-CoA in the mitochondrion. mesaconate--CoA ligase (ADP-forming), mitochondrial (EC 6.2.1.5), no gene assigned. PMID 13783048.
- coenzyme A(4-) + GTP(4-) + mesaconate(2-) <=> phosphate + GDP(3-) + mesaconyl-CoA in the mitochondrion. mesaconate--CoA ligase (GDP-forming) (EC 6.2.1.4), no gene assigned. PMID 13783048.

beta-Alanine metabolism
- H2O + acryloyl-CoA(4-) => 3-hydroxypropanoyl-CoA(4-) in the mitochondrion. Propenoyl-CoA hydrolase (m) (EC 4.2.1.17), encoded by ECHS1 or EHHADH or (HADHA and HADHB) or AUH. PMID 8824301. SAB made up name because name in KEGG seemed wrong. in vitro assay

Lysine metabolism
- H2O + NADP(3-) + L-saccharopinate(1-) => H+ + NADPH(4-) + L-glutamate(1-) + L-allysine in the mitochondrion. saccharopine dehydrogenase (NAD, L-glutamate forming), mitochondrial (EC 1.5.1.10), encoded by AASS. PMID 10775527.
- H2O + NAD(1-) + L-saccharopinate(1-) <=> H+ + NADH(2-) + L-glutamate(1-) + L-allysine in the mitochondrion. N6-(L-1,3-Dicarboxypropyl)-L-lysine:NAD+ oxidoreductase; N6-(L-1,3-Dicarboxypropyl)-L-lysine:NAD+ oxidoreductase (L-glutamate-forming) Lysine degradation EC:1.5.1.9, encoded by AASS. PMID 235294, 4774398.

Fructose and mannose metabolism
- ATP(4-) + D-glyceraldehyde => ADP(3-) + H+ + glyceraldehyde 3-phosphate(2-) in the cytoplasm. triokinase (EC 2.7.1.28), no gene assigned.

Methionine and cysteine metabolism
- NADP(3-) + 2 L-cysteine <=> H+ + NADPH(4-) + L-cystine in the cytoplasm. NADPH:CoA-glutathione oxidoreductase EC:1.8.1.9, encoded by TXNRD1 or TXNRD2. PMID 18042542.
- 3 H+ + sulfate + L-cysteine <=> S-sulfo-L-cysteine + H2O in the cytoplasm. Formation of sulfocysteine, no gene assigned. PMID 2621485. non-enzymatic reaction. Sulfocysteine is excreted in the urine.One proton added for elemental balancing.

Citric acid cycle
- 2-oxoglutarate(2-) + L-alanine <=> L-glutamate(1-) + pyruvate in the mitochondrion. L-Alanine:2-oxoglutarate aminotransferase Glutamate metabolism / Alanine and aspartate metabolism EC:2.6.1.2, encoded by GPT2 or GPT. PMID 15663181, 2088925, 454616.

CoA synthesis
- H2O + 3-hydroxypropanoyl-CoA(4-) => H+ + coenzyme A(4-) + 3-hydroxypropionate in the mitochondrion. 3-hydroxyisobutyryl-CoA hydrolase beta-Alanine metabolism / Propanoate metabolism EC:3.1.2.4, encoded by HIBCH. PMID 10989434, 8188708, 8824301.

Phosphatidylinositol phosphate metabolism
- H2O + 1-phosphatidyl-1D-myo-inositol(1-) <=> H+ + phosphatidate(2-) + myo-inositol in the cytoplasm. RE3273 (EC 3.1.4.4), encoded by PLD2. PMID 3135804.

Vitamin B2 metabolism
- H+ + NADH(2-) + FAD <=> NAD(1-) + FADH2(2-) in the cytoplasm. RE3347 (EC 1.5.1.29), no gene assigned. PMID 10620517.